AGORA2 Escherichia coli PA48: Transport, periplasmatic (part 3 of 6)
Organism: Escherichia coli PA48
1130 reactions.

- ATP [cytosol] + Cu2+ [cytosol] + H2O [cytosol] -> ADP [cytosol] + Cu2+ [periplasm] + H+ [cytosol] + phosphate [cytosol]. Copper export via ATPase, periplasmatic, no gene assigned.
- cerivastatin-M1-glucuronide [extracellular space] <-> cerivastatin-M1-glucuronide [periplasm]. cerivastatin-M1-glucuronide diffusion extracellular to periplasm, no gene assigned.
- cerivastatin-M1-glucuronide [periplasm] + H+ [periplasm] -> cerivastatin-M1-glucuronide [cytosol] + H+ [cytosol]. Glucuronate transport in via proton symport cerivastatin-M1-glucuronide, periplasmatic, no gene assigned.
- cerivastatin-M23-glucuronide [extracellular space] <-> cerivastatin-M23-glucuronide [periplasm]. cerivastatin-M23-glucuronide diffusion extracellular to periplasm, no gene assigned.
- cerivastatin-M23-glucuronide [periplasm] + H+ [periplasm] -> cerivastatin-M23-glucuronide [cytosol] + H+ [cytosol]. Glucuronate transport in via proton symport cerivastatin-M23-glucuronide, periplasmatic, no gene assigned.
- Cyanate [extracellular space] <-> Cyanate [periplasm]. Cyanate diffusion extracellular to periplasm, no gene assigned.
- Cyanate [periplasm] + H+ [periplasm] -> Cyanate [cytosol] + H+ [cytosol]. Cyanate transport via proton symport, periplasmatic, no gene assigned.
- Cytidine [extracellular space] <-> Cytidine [periplasm]. Cytidine diffusion extracellular to periplasm, no gene assigned.
- Cytidine [periplasm] + H+ [periplasm] -> Cytidine [cytosol] + H+ [cytosol]. cytidine transport in via proton symport, periplasmatic, no gene assigned.
- Cytidine [periplasm] + Sodium [periplasm] -> Cytidine [cytosol] + Sodium [cytosol]. Cytidine Transport in via Sodium Symport, periplasmatic, no gene assigned.
- Clonazepam [extracellular space] <-> Clonazepam [periplasm]. Clonazepam diffusion extracellular to periplasm, no gene assigned.
- Deaminated Amiodarone Glucuronide (M14) [extracellular space] <-> Deaminated Amiodarone Glucuronide (M14) [periplasm]. Deaminated Amiodarone Glucuronide (M14) diffusion extracellular to periplasm, no gene assigned.
- Deaminated Amiodarone Glucuronide (M14) [periplasm] + H+ [periplasm] -> Deaminated Amiodarone Glucuronide (M14) [cytosol] + H+ [cytosol]. Glucuronate transport in via proton symport Deaminated Amiodarone Glucuronide (M14), periplasmatic, no gene assigned.
- Deaminated Amiodarone (M5) [cytosol] -> Deaminated Amiodarone (M5) [periplasm]. beta-glucuronidase reaction product export Deaminated Amiodarone (M5), periplasmatic, no gene assigned.
- Deaminated Amiodarone (M5) [extracellular space] <-> Deaminated Amiodarone (M5) [periplasm]. Deaminated Amiodarone (M5) diffusion extracellular to periplasm, no gene assigned.
- 2-deoxyadenosine [extracellular space] <-> 2-deoxyadenosine [periplasm]. 2-deoxyadenosine diffusion extracellular to periplasm, no gene assigned.
- 2-deoxyadenosine [periplasm] + H+ [periplasm] <-> 2-deoxyadenosine [cytosol] + H+ [cytosol]. deoxyadenosine transport in via proton symport reversible, periplasmatic, no gene assigned.
- Diclofenac Acyl Glucuronide [extracellular space] <-> Diclofenac Acyl Glucuronide [periplasm]. Diclofenac Acyl Glucuronide diffusion extracellular to periplasm, no gene assigned.
- Diclofenac Acyl Glucuronide [periplasm] + H+ [periplasm] -> Diclofenac Acyl Glucuronide [cytosol] + H+ [cytosol]. Glucuronate transport in via proton symport Diclofenac Acyl Glucuronide, periplasmatic, no gene assigned.
- Diclofenac [cytosol] -> Diclofenac [periplasm]. beta-glucuronidase reaction product export Diclofenac, periplasmatic, no gene assigned.
- Diclofenac [extracellular space] <-> Diclofenac [periplasm]. Diclofenac diffusion extracellular to periplasm, no gene assigned.
- Deoxycytidine [extracellular space] <-> Deoxycytidine [periplasm]. Deoxycytidine diffusion extracellular to periplasm, no gene assigned.
- Deoxycytidine [periplasm] + H+ [periplasm] <-> Deoxycytidine [cytosol] + H+ [cytosol]. deoxycytidine transport in via proton symport reversible, periplasmatic, no gene assigned.
- Di-N-Desethylamiodarone Glucuronide Conjugate (DDEA_Glc) [extracellular space] <-> Di-N-Desethylamiodarone Glucuronide Conjugate (DDEA_Glc) [periplasm]. Di-N-Desethylamiodarone Glucuronide Conjugate (DDEA_Glc)  diffusion extracellular to periplasm, no gene assigned.
- Di-N-Desethylamiodarone Glucuronide Conjugate (DDEA_Glc) [periplasm] + H+ [periplasm] -> Di-N-Desethylamiodarone Glucuronide Conjugate (DDEA_Glc) [cytosol] + H+ [cytosol]. Glucuronate transport in via proton symport Di-N-Desethylamiodarone Glucuronide Conjugate (DDEA_Glc), periplasmatic, no gene assigned.
- Di-N-Desethylamiodarone (DDEA) [cytosol] -> Di-N-Desethylamiodarone (DDEA) [periplasm]. beta-glucuronidase reaction product export Di-N-Desethylamiodarone (DDEA), periplasmatic, no gene assigned.
- Di-N-Desethylamiodarone (DDEA) [extracellular space] <-> Di-N-Desethylamiodarone (DDEA) [periplasm]. Di-N-Desethylamiodarone (DDEA)  diffusion extracellular to periplasm, no gene assigned.
- Desmethylastemozole Glucuronide [extracellular space] <-> Desmethylastemozole Glucuronide [periplasm]. Desmethylastemozole Glucuronide diffusion extracellular to periplasm, no gene assigned.
- Desmethylastemozole Glucuronide [periplasm] + H+ [periplasm] -> Desmethylastemozole Glucuronide [cytosol] + H+ [cytosol]. Glucuronate transport in via proton symport Desmethylastemozole Glucuronide, periplasmatic, no gene assigned.
- Desmethylastemizole [cytosol] -> Desmethylastemizole [periplasm]. beta-glucuronidase reaction product export Desmethylastemizole, periplasmatic, no gene assigned.
- Desmethylastemizole [extracellular space] <-> Desmethylastemizole [periplasm]. Desmethylastemizole diffusion extracellular to periplasm, no gene assigned.
- Gemcitabine [extracellular space] <-> Gemcitabine [periplasm]. Gemcitabine diffusion extracellular to periplasm, no gene assigned.
- Gemcitabine + H2O + H+ -> 2,2-Difluorodeoxyuridine + Ammonium in the periplasm. Cytidine Deaminase (Gemcitabine), periplasmatic, no gene assigned.
- 2,2-Difluorodeoxyuridine [extracellular space] <-> 2,2-Difluorodeoxyuridine [periplasm]. 2,2-Difluorodeoxyuridine diffusion extracellular to periplasm, no gene assigned.
- Deoxyguanosine [extracellular space] <-> Deoxyguanosine [periplasm]. Deoxyguanosine diffusion extracellular to periplasm, no gene assigned.
- Deoxyguanosine [periplasm] + H+ [periplasm] -> Deoxyguanosine [cytosol] + H+ [cytosol]. deoxyguanosine transport in via proton symport, periplasmatic, no gene assigned.
- 2,3-dihydroxicinnamic acid [extracellular space] <-> 2,3-dihydroxicinnamic acid [periplasm]. 2,3-dihydroxicinnamic acid diffusion extracellular to periplasm, no gene assigned.
- 2,3-dihydroxicinnamic acid [periplasm] + H+ [periplasm] <-> 2,3-dihydroxicinnamic acid [cytosol] + H+ [cytosol]. 2,3-dihydroxicinnamic acid transport in via proton symport reversible, periplasmatic, no gene assigned.
- 3-(2,3-Dihydroxyphenyl)propanoate [extracellular space] <-> 3-(2,3-Dihydroxyphenyl)propanoate [periplasm]. 3-(2,3-Dihydroxyphenyl)propanoate diffusion extracellular to periplasm, no gene assigned.
- 3-(2,3-Dihydroxyphenyl)propanoate [periplasm] + H+ [periplasm] <-> 3-(2,3-Dihydroxyphenyl)propanoate [cytosol] + H+ [cytosol]. 3-(2,3-Dihydroxyphenyl)propanoate transport in via proton symport reversible, periplasmatic, no gene assigned.
- Digoxin 16-Glucuronide [extracellular space] <-> Digoxin 16-Glucuronide [periplasm]. Digoxin 16-Glucuronide diffusion extracellular to periplasm, no gene assigned.
- Digoxin 16-Glucuronide [periplasm] + H+ [periplasm] -> Digoxin 16-Glucuronide [cytosol] + H+ [cytosol]. Glucuronate transport in via proton symport Digoxin 16-Glucuronide, periplasmatic, no gene assigned.
- Digoxin [cytosol] -> Digoxin [periplasm]. beta-glucuronidase reaction product export Digoxin, periplasmatic, no gene assigned.
- Digoxin [extracellular space] <-> Digoxin [periplasm]. Digoxin diffusion extracellular to periplasm, no gene assigned.
- Deoxyinosine [extracellular space] <-> Deoxyinosine [periplasm]. Deoxyinosine diffusion extracellular to periplasm, no gene assigned.
- Deoxyinosine [periplasm] + H+ [periplasm] -> Deoxyinosine [cytosol] + H+ [cytosol]. deoxyinosine transport in via proton symport, periplasmatic, no gene assigned.
- Deleobuvir Glucuronide [extracellular space] <-> Deleobuvir Glucuronide [periplasm]. Deleobuvir Glucuronide diffusion extracellular to periplasm, no gene assigned.
- Deleobuvir Glucuronide [periplasm] + H+ [periplasm] -> Deleobuvir Glucuronide [cytosol] + H+ [cytosol]. Glucuronate transport in via proton symport Deleobuvir Glucuronide, periplasmatic, no gene assigned.
- Deleobuvir [cytosol] -> Deleobuvir [periplasm]. beta-glucuronidase reaction product export Deleobuvir, periplasmatic, no gene assigned.
- Deleobuvir [extracellular space] <-> Deleobuvir [periplasm]. Deleobuvir diffusion extracellular to periplasm, no gene assigned.
- Dimethylamine [extracellular space] <-> Dimethylamine [periplasm]. Dimethylamine diffusion extracellular to periplasm, no gene assigned.
- Dimethylamine [periplasm] + H+ [periplasm] <-> Dimethylamine [cytosol] + H+ [cytosol]. Dimethylamine transport via proton symport, reversible, periplasmatic, no gene assigned.
- Dimethyl sulfoxide [extracellular space] <-> Dimethyl sulfoxide [periplasm]. Dimethyl sulfoxide diffusion extracellular to periplasm, no gene assigned.
- Dimethyl sulfide [extracellular space] <-> Dimethyl sulfide [periplasm]. Dimethyl sulfide diffusion extracellular to periplasm, no gene assigned.
- 5-O-Desmethyl Donepezil [cytosol] -> 5-O-Desmethyl Donepezil [periplasm]. beta-glucuronidase reaction product export 5-O-Desmethyl Donepezil, periplasmatic, no gene assigned.
- 5-O-Desmethyl Donepezil [extracellular space] <-> 5-O-Desmethyl Donepezil [periplasm]. 5-O-Desmethyl Donepezil diffusion extracellular to periplasm, no gene assigned.
- 6-O-Desmethyldonepezil [cytosol] -> 6-O-Desmethyldonepezil [periplasm]. beta-glucuronidase reaction product export 6-O-Desmethyldonepezil, periplasmatic, no gene assigned.
- 6-O-Desmethyldonepezil [extracellular space] <-> 6-O-Desmethyldonepezil [periplasm]. 6-O-Desmethyldonepezil diffusion extracellular to periplasm, no gene assigned.
- Donepezil Metabolite M11 [extracellular space] <-> Donepezil Metabolite M11 [periplasm]. Donepezil Metabolite M11 diffusion extracellular to periplasm, no gene assigned.
- Donepezil Metabolite M11 [periplasm] + H+ [periplasm] -> Donepezil Metabolite M11 [cytosol] + H+ [cytosol]. Glucuronate transport in via proton symport Donepezil Metabolite M11, periplasmatic, no gene assigned.
- Donepezil Metabolite M12 [extracellular space] <-> Donepezil Metabolite M12 [periplasm]. Donepezil Metabolite M12 diffusion extracellular to periplasm, no gene assigned.
- Donepezil Metabolite M12 [periplasm] + H+ [periplasm] -> Donepezil Metabolite M12 [cytosol] + H+ [cytosol]. Glucuronate transport in via proton symport Donepezil Metabolite M12, periplasmatic, no gene assigned.
- Donepezil Metabolite M13 [extracellular space] <-> Donepezil Metabolite M13 [periplasm]. Donepezil Metabolite M13 diffusion extracellular to periplasm, no gene assigned.
- Donepezil Metabolite M13 [periplasm] + H+ [periplasm] -> Donepezil Metabolite M13 [cytosol] + H+ [cytosol]. Glucuronate transport in via proton symport Donepezil Metabolite M13, periplasmatic, no gene assigned.
- Donepezil Metabolite M14 [extracellular space] <-> Donepezil Metabolite M14 [periplasm]. Donepezil Metabolite M14 diffusion extracellular to periplasm, no gene assigned.
- Donepezil Metabolite M14 [periplasm] + H+ [periplasm] -> Donepezil Metabolite M14 [cytosol] + H+ [cytosol]. Glucuronate transport in via proton symport Donepezil Metabolite M14, periplasmatic, no gene assigned.
- Donepezil Metabolite M9 [cytosol] -> Donepezil Metabolite M9 [periplasm]. beta-glucuronidase reaction product export Donepezil Metabolite M9, periplasmatic, no gene assigned.
- Donepezil Metabolite M9 [extracellular space] <-> Donepezil Metabolite M9 [periplasm]. Donepezil Metabolite M9 diffusion extracellular to periplasm, no gene assigned.
- Etravarine Dihydroxylated Glucuronide [extracellular space] <-> Etravarine Dihydroxylated Glucuronide [periplasm]. Etravarine Dihydroxylated Glucuronide diffusion extracellular to periplasm, no gene assigned.
- Etravarine Dihydroxylated Glucuronide [periplasm] + H+ [periplasm] -> Etravarine Dihydroxylated Glucuronide [cytosol] + H+ [cytosol]. Glucuronate transport in via proton symport Etravarine Dihydroxylated Glucuronide, periplasmatic, no gene assigned.
- Etravarine Dihydroxylated (M4, M5, M6) [cytosol] -> Etravarine Dihydroxylated (M4, M5, M6) [periplasm]. beta-glucuronidase reaction product export Etravarine Dihydroxylated (M4  M5  M6), periplasmatic, no gene assigned.
- Etravarine Dihydroxylated (M4, M5, M6) [extracellular space] <-> Etravarine Dihydroxylated (M4, M5, M6) [periplasm]. Etravarine Dihydroxylated (M4, M5, M6) diffusion extracellular to periplasm, no gene assigned.
- Dihydroxyvoriconazole Glucuronide [extracellular space] <-> Dihydroxyvoriconazole Glucuronide [periplasm]. Dihydroxyvoriconazole Glucuronide diffusion extracellular to periplasm, no gene assigned.
- Dihydroxyvoriconazole Glucuronide [periplasm] + H+ [periplasm] -> Dihydroxyvoriconazole Glucuronide [cytosol] + H+ [cytosol]. Glucuronate transport in via proton symport Dihydroxyvoriconazole Glucuronide, periplasmatic, no gene assigned.
- Dihydroxyvoriconazole [cytosol] -> Dihydroxyvoriconazole [periplasm]. beta-glucuronidase reaction product export Dihydroxyvoriconazole, periplasmatic, no gene assigned.
- Dihydroxyvoriconazole [extracellular space] <-> Dihydroxyvoriconazole [periplasm]. Dihydroxyvoriconazole diffusion extracellular to periplasm, no gene assigned.
- 2-deoxy-D-ribose [extracellular space] <-> 2-deoxy-D-ribose [periplasm]. 2-deoxy-D-ribose diffusion extracellular to periplasm, no gene assigned.
- ATP [cytosol] + 2-deoxy-D-ribose [periplasm] + H2O [cytosol] -> ADP [cytosol] + 2-deoxy-D-ribose [cytosol] + H+ [cytosol] + phosphate [cytosol]. Deoxyribose transport via ABC system, periplasmatic, no gene assigned.
- Deoxyuridine [extracellular space] <-> Deoxyuridine [periplasm]. Deoxyuridine diffusion extracellular to periplasm, no gene assigned.
- Deoxyuridine [periplasm] + H+ [periplasm] -> Deoxyuridine [cytosol] + H+ [cytosol]. deoxyuridine transport in via proton symport, periplasmatic, no gene assigned.
- Dextrorphan O-Glucuronide [extracellular space] <-> Dextrorphan O-Glucuronide [periplasm]. Dextrorphan O-Glucuronide diffusion extracellular to periplasm, no gene assigned.
- Dextrorphan O-Glucuronide [periplasm] + H+ [periplasm] -> Dextrorphan O-Glucuronide [cytosol] + H+ [cytosol]. Glucuronate transport in via proton symport Dextrorphan O-Glucuronide, periplasmatic, no gene assigned.
- Dextrorphan [cytosol] -> Dextrorphan [periplasm]. beta-glucuronidase reaction product export Dextrorphan, periplasmatic, no gene assigned.
- Dextrorphan [extracellular space] <-> Dextrorphan [periplasm]. Dextrorphan diffusion extracellular to periplasm, no gene assigned.
- Efavirenz Glucuronide [extracellular space] <-> Efavirenz Glucuronide [periplasm]. Efavirenz Glucuronide diffusion extracellular to periplasm, no gene assigned.
- Efavirenz Glucuronide [periplasm] + H+ [periplasm] -> Efavirenz Glucuronide [cytosol] + H+ [cytosol]. Glucuronate transport in via proton symport Efavirenz Glucuronide, periplasmatic, no gene assigned.
- Efavirenz [cytosol] -> Efavirenz [periplasm]. beta-glucuronidase reaction product export Efavirenz, periplasmatic, no gene assigned.
- Efavirenz [extracellular space] <-> Efavirenz [periplasm]. Efavirenz diffusion extracellular to periplasm, no gene assigned.
- Eltrombopag Glucuronide (M2) [extracellular space] <-> Eltrombopag Glucuronide (M2) [periplasm]. Eltrombopag Glucuronide (M2) diffusion extracellular to periplasm, no gene assigned.
- Eltrombopag Glucuronide (M2) [periplasm] + H+ [periplasm] -> Eltrombopag Glucuronide (M2) [cytosol] + H+ [cytosol]. Glucuronate transport in via proton symport Eltrombopag Glucuronide (M2), periplasmatic, no gene assigned.
- Eltrombopag M3 (Glucuronide Conjugate) [extracellular space] <-> Eltrombopag M3 (Glucuronide Conjugate) [periplasm]. Eltrombopag M3 (Glucuronide Conjugate) diffusion extracellular to periplasm, no gene assigned.
- Eltrombopag M3 (Glucuronide Conjugate) [periplasm] + H+ [periplasm] -> Eltrombopag M3 (Glucuronide Conjugate) [cytosol] + H+ [cytosol]. Glucuronate transport in via proton symport Eltrombopag M3 (Glucuronide Conjugate), periplasmatic, no gene assigned.
- Eltrombopag M4 (Glucuronide Conjugate) [extracellular space] <-> Eltrombopag M4 (Glucuronide Conjugate) [periplasm]. Eltrombopag M4 (Glucuronide Conjugate) diffusion extracellular to periplasm, no gene assigned.
- Eltrombopag M4 (Glucuronide Conjugate) [periplasm] + H+ [periplasm] -> Eltrombopag M4 (Glucuronide Conjugate) [cytosol] + H+ [cytosol]. Glucuronate transport in via proton symport Eltrombopag M4 (Glucuronide Conjugate), periplasmatic, no gene assigned.
- Eltrombopag [cytosol] -> Eltrombopag [periplasm]. beta-glucuronidase reaction product export Eltrombopag, periplasmatic, no gene assigned.
- Eltrombopag [extracellular space] <-> Eltrombopag [periplasm]. Eltrombopag diffusion extracellular to periplasm, no gene assigned.
- 17beta-estradiol 3-glucosiduronic acid [extracellular space] <-> 17beta-estradiol 3-glucosiduronic acid [periplasm]. 17beta-estradiol 3-glucosiduronic acid diffusion extracellular to periplasm, no gene assigned.
- 17beta-estradiol 3-glucosiduronic acid [periplasm] + H+ [periplasm] -> 17beta-estradiol 3-glucosiduronic acid [cytosol] + H+ [cytosol]. Glucuronate transport in via proton symport estradiol-17-glucuronide, periplasmatic, no gene assigned.
- Estradiol c [cytosol] -> Estradiol c [periplasm]. beta-glucuronidase reaction product export estradiol, periplasmatic, no gene assigned.
- Estradiol c [extracellular space] <-> Estradiol c [periplasm]. estradiol diffusion extracellular to periplasm, no gene assigned.
- 16-Glucuronide-estriol [extracellular space] <-> 16-Glucuronide-estriol [periplasm]. 16-Glucuronide-estriol diffusion extracellular to periplasm, no gene assigned.
- 16-Glucuronide-estriol [periplasm] + H+ [periplasm] -> 16-Glucuronide-estriol [cytosol] + H+ [cytosol]. Glucuronate transport in via proton symport estriol-16-glucuronide, periplasmatic, no gene assigned.
- Estriol c [cytosol] -> Estriol c [periplasm]. beta-glucuronidase reaction product export estriol, periplasmatic, no gene assigned.
- Estriol c [extracellular space] <-> Estriol c [periplasm]. estriol diffusion extracellular to periplasm, no gene assigned.
- estrone 3-glucosiduronic acid [extracellular space] <-> estrone 3-glucosiduronic acid [periplasm]. estrone 3-glucosiduronic acid diffusion extracellular to periplasm, no gene assigned.
- estrone 3-glucosiduronic acid [periplasm] + H+ [periplasm] -> estrone 3-glucosiduronic acid [cytosol] + H+ [cytosol]. Glucuronate transport in via proton symport Estrone-3-glucuronide, periplasmatic, no gene assigned.
- Estrone cytosol [extracellular space] <-> Estrone cytosol [periplasm]. estrone diffusion extracellular to periplasm, no gene assigned.
- Estrone cytosol [cytosol] -> Estrone cytosol [periplasm]. beta-glucuronidase reaction product export estrone, periplasmatic, no gene assigned.
- Ethanolamine [extracellular space] <-> Ethanolamine [periplasm]. etha[c] diffusion extracellular to periplasm, no gene assigned.
- Ethanolamine [periplasm] + H+ [periplasm] -> Ethanolamine [cytosol] + H+ [cytosol]. Ethanolamine transport in via proton symport, periplasmatic, no gene assigned.
- ethanesulfonate [extracellular space] <-> ethanesulfonate [periplasm]. ethanesulfonate diffusion extracellular to periplasm, no gene assigned.
- ATP [cytosol] + ethanesulfonate [periplasm] + H2O [cytosol] -> ADP [cytosol] + ethanesulfonate [cytosol] + H+ [cytosol] + phosphate [cytosol]. ethanesulfonate transport via ABC system, periplasmatic, no gene assigned.
- Ethanol [extracellular space] <-> Ethanol [periplasm]. ethanol diffusion extracellular to periplasm, no gene assigned.
- Ethanol [periplasm] + H+ [periplasm] <-> Ethanol [cytosol] + H+ [cytosol]. ethanol reversible transport via proton symport, periplasmatic, no gene assigned.
- Ezetimibe Glucuronide [extracellular space] <-> Ezetimibe Glucuronide [periplasm]. Ezetimibe Glucuronide diffusion extracellular to periplasm, no gene assigned.
- Ezetimibe Glucuronide [periplasm] + H+ [periplasm] -> Ezetimibe Glucuronide [cytosol] + H+ [cytosol]. Glucuronate transport in via proton symport Ezetimibe Glucuronide, periplasmatic, no gene assigned.
- Ezetimibe [cytosol] -> Ezetimibe [periplasm]. beta-glucuronidase reaction product export Ezetimibe, periplasmatic, no gene assigned.
- Ezetimibe [extracellular space] <-> Ezetimibe [periplasm]. Ezetimibe diffusion extracellular to periplasm, no gene assigned.
- formaldehyde [extracellular space] <-> formaldehyde [periplasm]. formaldehyde diffusion extracellular to periplasm, no gene assigned.
- formaldehyde [periplasm] <-> formaldehyde [cytosol]. Free Diffusion, periplasmatic, no gene assigned.
- 5-Fluorocytosine [extracellular space] <-> 5-Fluorocytosine [periplasm]. 5-Fluorocytosine diffusion extracellular to periplasm, no gene assigned.
- 5-Fluorocytosine [periplasm] <-> 5-Fluorocytosine [cytosol]. 5-fluorocytosine transport via Faciliated Diffusion, periplasmatic, no gene assigned.
- Fe2+ [extracellular space] <-> Fe2+ [periplasm]. Fe2+ diffusion extracellular to periplasm, no gene assigned.
- ATP [cytosol] + Fe2+ [periplasm] + H2O [cytosol] -> ADP [cytosol] + Fe2+ [cytosol] + H+ [cytosol] + phosphate [cytosol]. iron (II) transport via ABC system, periplasmatic, no gene assigned.
- Fe3+ [extracellular space] <-> Fe3+ [periplasm]. Fe3+ diffusion extracellular to periplasm, no gene assigned.
- ATP [cytosol] + Fe3+ [periplasm] + H2O [cytosol] -> ADP [cytosol] + Fe3+ [cytosol] + H+ [cytosol] + phosphate [cytosol]. iron (III) transport via ABC system, periplasmatic (EC 3.6.3.30), no gene assigned.
- Fe3+ [periplasm] -> Fe3+ [cytosol]. iron III transport, periplasmatic, no gene assigned.
- Ferrichrome [extracellular space] <-> Ferrichrome [periplasm]. Ferrichrome diffusion extracellular to periplasm, no gene assigned.
- ATP [cytosol] + Ferrichrome [periplasm] + H2O [cytosol] -> ADP [cytosol] + Ferrichrome [cytosol] + H+ [cytosol] + phosphate [cytosol]. Ferrichrome transport via ABC module, periplasmatic (EC 3.6.3.34), no gene assigned.
- Folate [cytosol] -> Folate [periplasm]. Folate secretion, periplasmatic, no gene assigned.
- Folate [extracellular space] <-> Folate [periplasm]. Folate diffusion extracellular to periplasm, no gene assigned.
- Formate [extracellular space] <-> Formate [periplasm]. Formate diffusion extracellular to periplasm, no gene assigned.
- Formate [periplasm] + H+ [periplasm] <-> Formate [cytosol] + H+ [cytosol]. formate transport in via proton symport, periplasmatic, no gene assigned.
- D-Fructuronate [extracellular space] <-> D-Fructuronate [periplasm]. D-Fructuronate diffusion extracellular to periplasm, no gene assigned.
- D-Fructuronate [periplasm] + H+ [periplasm] <-> D-Fructuronate [cytosol] + H+ [cytosol]. D-fructuronate transport via proton symport, reversible, periplasmatic, no gene assigned.
- D-Fructose [extracellular space] <-> D-Fructose [periplasm]. D-Fructose diffusion extracellular to periplasm, no gene assigned.
- D-Fructose [periplasm] + Phosphoenolpyruvate [cytosol] -> D-Fructose 1-phosphate [cytosol] + Pyruvate [cytosol]. D-fructose transport via PEP:Pyr PTS, periplasmatic, no gene assigned.
- L-Fucose 1-phosphate [extracellular space] <-> L-Fucose 1-phosphate [periplasm]. L-Fucose 1-phosphate diffusion extracellular to periplasm, no gene assigned.
- L-Fucose 1-phosphate [periplasm] + 2 phosphate [cytosol] <-> L-Fucose 1-phosphate [cytosol] + 2 phosphate [periplasm]. Fucose 1-phosphate transport via phosphate antiport, periplasmatic, no gene assigned.
- Fumarate [extracellular space] <-> Fumarate [periplasm]. Fumarate diffusion extracellular to periplasm, no gene assigned.
- Fumarate [periplasm] + 2 H+ [periplasm] -> Fumarate [cytosol] + 2 H+ [cytosol]. Fumarate transport via proton symport (2 H), periplasmatic, no gene assigned.
- Fumarate [cytosol] <-> Fumarate [periplasm]. Fumarate transport via diffusion, periplasmatic, no gene assigned.
- Fumarate [periplasm] + H+ [periplasm] -> Fumarate [cytosol] + H+ [cytosol]. fumarate irreversible transport via symport, periplasmatic, no gene assigned.
- fluvstatin-glucuronide [extracellular space] <-> fluvstatin-glucuronide [periplasm]. fluvstatin-glucuronide diffusion extracellular to periplasm, no gene assigned.
- fluvstatin-glucuronide [periplasm] + H+ [periplasm] -> fluvstatin-glucuronide [cytosol] + H+ [cytosol]. Glucuronate transport in via proton symport fluvstatin-glucuronide, periplasmatic, no gene assigned.
- des-isopropyl-dihydro-fluvastatin-tetranor-glucuronide [extracellular space] <-> des-isopropyl-dihydro-fluvastatin-tetranor-glucuronide [periplasm]. des-isopropyl-dihydro-fluvastatin-tetranor-glucuronide diffusion extracellular to periplasm, no gene assigned.
- des-isopropyl-dihydro-fluvastatin-tetranor-glucuronide [periplasm] + H+ [periplasm] -> des-isopropyl-dihydro-fluvastatin-tetranor-glucuronide [cytosol] + H+ [cytosol]. Glucuronate transport in via proton symport des-isopropyl-dihydro-fluvastatin-tetranor-glucuronide, periplasmatic, no gene assigned.
- des-isopropyl-dihydro-fluvastatin-tetranor [cytosol] -> des-isopropyl-dihydro-fluvastatin-tetranor [periplasm]. beta-glucuronidase reaction product export des-isopropyl-dihydro-fluvastatin-tetranor, periplasmatic, no gene assigned.
- des-isopropyl-dihydro-fluvastatin-tetranor [extracellular space] <-> des-isopropyl-dihydro-fluvastatin-tetranor [periplasm]. des-isopropyl-dihydro-fluvastatin-tetranor diffusion extracellular to periplasm, no gene assigned.
- fluvastatin [cytosol] -> fluvastatin [periplasm]. beta-glucuronidase reaction product export fluvastatin, periplasmatic, no gene assigned.
- fluvastatin [extracellular space] <-> fluvastatin [periplasm]. fluvastatin diffusion extracellular to periplasm, no gene assigned.
- D-Glucose 6-phosphate [extracellular space] <-> D-Glucose 6-phosphate [periplasm]. D-Glucose 6-phosphate diffusion extracellular to periplasm, no gene assigned.
- D-Glucose 6-phosphate [periplasm] + 2 phosphate [cytosol] -> D-Glucose 6-phosphate [cytosol] + 2 phosphate [periplasm]. Glucose-6-phosphate transport via phosphate antiport, periplasmatic, no gene assigned.
- D-Galactonate [extracellular space] <-> D-Galactonate [periplasm]. D-Galactonate diffusion extracellular to periplasm, no gene assigned.
- D-Galactonate [periplasm] + H+ [periplasm] <-> D-Galactonate [cytosol] + H+ [cytosol]. D-galactonate transport via proton symport, reversible, periplasmatic, no gene assigned.
- D-Galactarate [extracellular space] <-> D-Galactarate [periplasm]. D-Galactarate diffusion extracellular to periplasm, no gene assigned.
- D-Galactarate [periplasm] + H+ [periplasm] <-> D-Galactarate [cytosol] + H+ [cytosol]. galactarate transport in via proton symport, periplasmatic, no gene assigned.
- galactitol [extracellular space] <-> galactitol [periplasm]. galactitol diffusion extracellular to periplasm, no gene assigned.
- galactitol [periplasm] + Phosphoenolpyruvate [cytosol] -> Galactitol 1-phosphate [cytosol] + Pyruvate [cytosol]. Galactitol transport via PEP:Pyr PTS, periplasmatic, no gene assigned.
- D-Galacturonate [cytosol] + H+ [cytosol] <-> D-Galacturonate [periplasm] + H+ [periplasm]. galacturonate transport in via proton symport, periplasmatic, no gene assigned.
- D-Galacturonate [extracellular space] <-> D-Galacturonate [periplasm]. D-Galacturonate diffusion extracellular to periplasm, no gene assigned.
- D-Galactose [extracellular space] <-> D-Galactose [periplasm]. D-Galactose diffusion extracellular to periplasm, no gene assigned.
- ATP [cytosol] + D-Galactose [periplasm] + H2O [cytosol] -> ADP [cytosol] + D-Galactose [cytosol] + H+ [cytosol] + phosphate [cytosol]. D-galactose transport via ABC system, periplasmatic (EC 3.6.3.17), no gene assigned.
- D-Galactose [periplasm] <-> D-Galactose [cytosol]. Galactose Transport (Uniport), periplasmatic, no gene assigned.
- D-Galactose [periplasm] + 2 H+ [periplasm] -> D-Galactose [cytosol] + 2 H+ [cytosol]. D-Galactose Transport via Proton Symport, periplasmatic, no gene assigned.
- D-Glucosamine [extracellular space] <-> D-Glucosamine [periplasm]. D-Glucosamine diffusion extracellular to periplasm, no gene assigned.
- D-Glucosamine [periplasm] + Phosphoenolpyruvate [cytosol] -> D-Glucosamine 6-phosphate [cytosol] + Pyruvate [cytosol]. D-glucosamine transport via PEP:Pyr PTS, periplasmatic, no gene assigned.
- gamma-butyrobetaine [cytosol] -> gamma-butyrobetaine [periplasm]. gamma-butyrobetaine transport, periplasmatic, no gene assigned.
- glucuronide-conjugate of 3-methoxy-acetaminophen [extracellular space] <-> glucuronide-conjugate of 3-methoxy-acetaminophen [periplasm]. glucuronide-conjugate of 3-methoxy-acetaminophen diffusion extracellular to periplasm, no gene assigned.
- glucuronide-conjugate of 3-methoxy-acetaminophen [periplasm] + H+ [periplasm] -> glucuronide-conjugate of 3-methoxy-acetaminophen [cytosol] + H+ [cytosol]. Glucuronate transport in via proton symport glucuronide-conjugate of 3-methoxy-acetaminophen, periplasmatic, no gene assigned.
- D-gluconate [extracellular space] <-> D-gluconate [periplasm]. D-gluconate diffusion extracellular to periplasm, no gene assigned.
- D-gluconate [periplasm] + H+ [periplasm] <-> D-gluconate [cytosol] + H+ [cytosol]. D-gluconate transport via proton symport, reversible, periplasmatic, no gene assigned.
- D-glucarate(2-) [extracellular space] <-> D-glucarate(2-) [periplasm]. D-glucarate(2-) diffusion extracellular to periplasm, no gene assigned.
- D-glucarate(2-) [periplasm] + H+ [periplasm] <-> D-glucarate(2-) [cytosol] + H+ [cytosol]. glucarate transport in via proton symport, periplasmatic, no gene assigned.
- D-glucuronate [extracellular space] <-> D-glucuronate [periplasm]. D-glucuronate diffusion extracellular to periplasm, no gene assigned.
- D-glucuronate [periplasm] + H+ [periplasm] <-> D-glucuronate [cytosol] + H+ [cytosol]. glucuronate transport in via proton symport, periplasmatic, no gene assigned.
- D-glucose [extracellular space] <-> D-glucose [periplasm]. D-glucose diffusion extracellular to periplasm, no gene assigned.
- ATP [cytosol] + D-glucose [periplasm] + H2O [cytosol] -> ADP [cytosol] + D-glucose [cytosol] + H+ [cytosol] + phosphate [cytosol]. D-glucose transport via ABC system, periplasmatic (EC 3.6.3.17), no gene assigned.
- D-glucose [periplasm] + Phosphoenolpyruvate [cytosol] -> D-Glucose 6-phosphate [cytosol] + Pyruvate [cytosol]. D-glucose transport via PEP:Pyr PTS, periplasmatic, no gene assigned.
- L-glutamine [extracellular space] <-> L-glutamine [periplasm]. L-glutamine diffusion extracellular to periplasm, no gene assigned.
- ATP [cytosol] + L-glutamine [periplasm] + H2O [cytosol] -> ADP [cytosol] + L-glutamine [cytosol] + H+ [cytosol] + phosphate [cytosol]. L-glutamine transport via ABC system, periplasmatic (EC 3.6.3.21), no gene assigned.
- L-glutamine [periplasm] + H+ [periplasm] <-> L-glutamine [cytosol] + H+ [cytosol]. L-glutamine reversible transport via proton symport, periplasmatic, no gene assigned.
- Galantamine Glucuronide [extracellular space] <-> Galantamine Glucuronide [periplasm]. Galantamine Glucuronide diffusion extracellular to periplasm, no gene assigned.
- Galantamine Glucuronide [periplasm] + H+ [periplasm] -> Galantamine Glucuronide [cytosol] + H+ [cytosol]. Glucuronate transport in via proton symport Galantamine Glucuronide, periplasmatic, no gene assigned.
- Galantamine [cytosol] -> Galantamine [periplasm]. beta-glucuronidase reaction product export Galantamine, periplasmatic, no gene assigned.
- Galantamine [extracellular space] <-> Galantamine [periplasm]. Galantamine diffusion extracellular to periplasm, no gene assigned.
- L-glutamate [extracellular space] <-> L-glutamate [periplasm]. L-glutamate diffusion extracellular to periplasm, no gene assigned.
- ATP [cytosol] + L-glutamate [periplasm] + H2O [cytosol] -> ADP [cytosol] + L-glutamate [cytosol] + H+ [cytosol] + phosphate [cytosol]. L-glutamate transport via ABC system, periplasmatic (EC 3.6.3.21), no gene assigned.
- L-glutamate [periplasm] + H+ [periplasm] -> L-glutamate [cytosol] + H+ [cytosol]. L-glutamate transport in via proton symport, periplasmatic, no gene assigned.
- L-glutamate [periplasm] + Sodium [periplasm] -> L-glutamate [cytosol] + Sodium [cytosol]. Major Facilitator (Mfs) Tcdb:2.A.18.6.3, periplasmatic, no gene assigned.
- Glycyl-L-asparagine [extracellular space] <-> Glycyl-L-asparagine [periplasm]. Glycyl-L-asparagine diffusion extracellular to periplasm, no gene assigned.
- ATP [cytosol] + Glycyl-L-asparagine [periplasm] + H2O [cytosol] -> ADP [cytosol] + Glycyl-L-asparagine [cytosol] + H+ [cytosol] + phosphate [cytosol]. Glycyl-L-asparagine transport via ABC system, periplasmatic, no gene assigned.
- Glycyl-L-aspartate [extracellular space] <-> Glycyl-L-aspartate [periplasm]. Glycyl-L-aspartate diffusion extracellular to periplasm, no gene assigned.